sucrose degradation VII (sucrose 3-dehydrogenase) in an organism or community that the file does not name
Subsystem of filtered-Reactions.tbl (DriesClose/Validation-PaRMMoSaHN), a genome-scale metabolic model of an organism or community that the file does not name. It holds 3 reactions and 1 gene.

1. ATP:D-fructose 6-phosphotransferase, EC 2.7.1.4
   ATP + D-Fructose -> H+ + ADP + D-fructose-6-phosphate  (cytosol)
   Genes: KDHFCO_05280

2. ATP:D-fructose 6-phosphotransferase, EC 2.7.1.4
   ATP + D-Fructose -> H+ + ADP + 6-O-phosphonato-beta-D-fructofuranose  (cytosol)
   Genes: KDHFCO_05280

3. ATP:D-fructose 6-phosphotransferase, EC 2.7.1.4
   ATP + FRUCTOSE -> H+ + ADP + 6-O-phosphonato-beta-D-fructofuranose  (cytosol)
   Genes: KDHFCO_05280